One subsystem of AGORA2 Staphylococcus epidermidis VCU037, a genome-scale metabolic model of Staphylococcus epidermidis VCU037, version 2.01: 3 reactions and 3 genes.

1. 6, 7-Dihydropteridine Reductase, EC 1.5.1.34
   6,7-dihydrobiopterin + H+ + NADH → NAD+ + 5,6,7,8-tetrahydrobiopterin  (cytosol)
   Genes: SEVCU037_RS05155 or SEVCU037_RS04675

2. GTP Cyclohydrolase I, EC 3.5.4.16
   GTP + H2O → 7,8-dihydroneopterin 3-triphosphate(4-) + Formate + H+  (cytosol)
   Genes: 904319.3.2232_2.peg

3. NADPH:6, 7-Dihydropteridine Oxidoreductase Ec:1.5.1.34
   6,7-dihydrobiopterin + H+ + NADPH → NADP+ + 5,6,7,8-tetrahydrobiopterin  (cytosol)
   Genes: SEVCU037_RS04675 or SEVCU037_RS05155

Subsystem: Tetrahydrobiopterin metabolism